Starch and sucrose metabolism in Acinetobacter baumannii strain 470.771
Subsystem of iCN718 strain model 470.771, a genome-scale metabolic model of Acinetobacter baumannii strain 470.771. It holds 3 reactions and 2 genes.

reaction | equation | compartment | EC | gene rule | PMID
TRE6PH: Trehalose-6-phosphate hydrolase | H2O + Alpha,alpha'-Trehalose 6-phosphate => D-Glucose 6-phosphate + D-Glucose | cytosol | 3.2.1.122, 3.2.1.93 | - | -
TRE6PS: Alpha,alpha-trehalose-phosphate synthase (UDP-forming) | D-Glucose 6-phosphate + UDPglucose <=> H+ + Alpha,alpha'-Trehalose 6-phosphate + UDP C9H11N2O12P2 | cytosol | 2.4.1.15 | ABAYE3007 | -
TRE6PP: Trehalose-phosphatase | H2O + Alpha,alpha'-Trehalose 6-phosphate => Phosphate + Trehalose | cytosol | 3.1.3.12 | ABAYE3006 | -